One subsystem of Aliivibrio_sp_A10_bc56_testmultiplegenomes (TheMEMOLab/SalmonMicrobialGenomeAtlas_SMGA), a genome-scale metabolic model of an organism or community that the file does not name: 10 reactions and 10 genes.

- D-ribulose 5-phosphate(2-) <=> D-Arabinose 5-phosphate in the cytosol. arabinose-5-phosphate isomerase (EC 5.3.1.13), encoded by Aliivibrio_sp._A10_bc56__testmultiplegenomes.RAST.CDS.665.
- 2-Deoxy-D-gluconate + NAD+ <=> 3-Dehydro-2-deoxy-D-gluconate + H+ + NADH in the cytosol. 2-deoxy-D-gluconate 3-dehydrogenase, encoded by Aliivibrio_sp._A10_bc56__testmultiplegenomes.RAST.CDS.3983.
- D-glucuronate <=> D-Fructuronate in the cytosol. glucuronate isomerase (D-glucuronate) (EC 5.3.1.12), encoded by Aliivibrio_sp._A10_bc56__testmultiplegenomes.RAST.CDS.3813.
- D-Mannonate + NAD+ <=> D-Fructuronate + H+ + NADH in the cytosol. Mannonate oxidoreductase (EC 1.1.1.57), encoded by Aliivibrio_sp._A10_bc56__testmultiplegenomes.RAST.CDS.3814.
- D-Galacturonate <=> D-Tagaturonate in the cytosol. glucuronate isomerase (D-galacturonate) (EC 5.3.1.12), encoded by Aliivibrio_sp._A10_bc56__testmultiplegenomes.RAST.CDS.3813.
- D-Mannonate => 2-Dehydro-3-deoxy-D-gluconate + H2O in the cytosol. D-mannonate hydrolyase (EC 4.2.1.8), encoded by Aliivibrio_sp._A10_bc56__testmultiplegenomes.RAST.CDS.3815.
- 2-Dehydro-3-deoxy-D-gluconate + ATP => 2-Dehydro-3-deoxy-D-gluconate 6-phosphate + ADP + H+ in the cytosol. 2-dehydro-3-deoxygluconokinase (EC 2.7.1.178, 2.7.1.45), encoded by Aliivibrio_sp._A10_bc56__testmultiplegenomes.RAST.CDS.3812 or Aliivibrio_sp._A10_bc56__testmultiplegenomes.RAST.CDS.3987.
- 2-Dehydro-3-deoxy-D-gluconate + NAD+ <=> 2,5-Diketo-3-deoxy-D-gluconate + H+ + NADH in the cytosol. 2-deoxy-D-gluconate 3-dehydrogenase, encoded by Aliivibrio_sp._A10_bc56__testmultiplegenomes.RAST.CDS.3983.
- ATP + D-ribulose 5-phosphate(2-) <=> ADP + H+ + D-Ribulose 1,5-bisphosphate in the cytosol. ATP:D-ribulose-5-phosphate 1-phosphotransferase, encoded by Aliivibrio_sp._A10_bc56__testmultiplegenomes.RAST.CDS.1272.
- H2O + 2 NAD+ + UDPglucose <=> 3 H+ + 2 NADH + UDP-D-glucuronate in the cytosol. UDPglucoseNAD+ oxidoreductase, encoded by Aliivibrio_sp._A10_bc56__testmultiplegenomes.RAST.CDS.1235 or Aliivibrio_sp._A10_bc56__testmultiplegenomes.RAST.CDS.1254.

Subsystem: Pentose and glucuronate interconversions